Glycerolipid metabolism - Pseudarthrobacter sp. Fe7
KEGG pathway psfe00561
Organism: Pseudarthrobacter sp. Fe7 (Prokaryotes > Bacteria > Actinomycetota > Pseudarthrobacter)
Genes are placed on KEGG's reference pathway by orthology. The organism may not use every step.
Only part of this genome's gene assignments is listed here.
Class: Metabolism > Lipid metabolism

## Reactions
Glycerone => Glycerone phosphate. Phosphoenolpyruvate + Glycerone <=> Pyruvate + Glycerone phosphate (R01012, EC 2.7.1.121). Catalysed by phosphoenolpyruvate---glycerone phosphotransferase subunit DhaM: dhaM (NG819_02195).
